One subsystem of blankName (saracardoso/Metabolic_Models), a genome-scale metabolic model of Homo sapiens: 4034 reactions and 586 genes (part 11 of 21).

1696. MAR07125
   1,1-dichloroethylene [extracellular] => 1,1-dichloroethylene [cytosol]

1697. MAR07127
   1,2-dibromoethane [extracellular] => 1,2-dibromoethane [cytosol]

1698. MAR07223
   heparan sulfate proteoglycan [Golgi apparatus] => heparan sulfate proteoglycan [extracellular]

1699. MAR07224
   heparan sulfate proteoglycan [extracellular] => heparan sulfate proteoglycan [lysosome]

1700. MAR07253
   xylitol [cytosol] <=> xylitol [extracellular]

1701. MAR07372
   keratan sulfate I [Golgi apparatus] => keratan sulfate I [extracellular] Closed in the default model.

1702. MAR07374
   keratan sulfate I [extracellular] => keratan sulfate I [lysosome]

1703. MAR07453
   keratan sulfate II (core 2-linked) [Golgi apparatus] => keratan sulfate II (core 2-linked) [extracellular] Closed in the default model.

1704. MAR07454
   keratan sulfate II (core 2-linked) [extracellular] => keratan sulfate II (core 2-linked) [lysosome]

1705. MAR07482
   keratan sulfate II (core 4-linked) [Golgi apparatus] => keratan sulfate II (core 4-linked) [extracellular] Closed in the default model.

1706. MAR07483
   keratan sulfate II (core 4-linked) [extracellular] => keratan sulfate II (core 4-linked) [lysosome]

1707. MAR07499
   chondroitin sulfate A (GalNAc4S-GlcA) proteoglycan [Golgi apparatus] => chondroitin sulfate A (GalNAc4S-GlcA) proteoglycan [extracellular]
   Genes: SLC29A2 Closed in the default model.

1708. MAR07500
   chondroitin sulfate A (GalNAc4S-GlcA) proteoglycan [extracellular] => chondroitin sulfate A (GalNAc4S-GlcA) proteoglycan [lysosome]

1709. MAR07511
   chondroitin sulfate B - dermatan sulfate (IdoA2S-GalNAc4S) proteoglycan [Golgi apparatus] => chondroitin sulfate B - dermatan sulfate (IdoA2S-GalNAc4S) proteoglycan [extracellular] Closed in the default model.

1710. MAR07512
   chondroitin sulfate B - dermatan sulfate (IdoA2S-GalNAc4S) proteoglycan [extracellular] => chondroitin sulfate B - dermatan sulfate (IdoA2S-GalNAc4S) proteoglycan [lysosome]

1711. MAR07523
   chondroitin sulfate C (GalNAc6S-GlcA) proteoglycan [Golgi apparatus] => chondroitin sulfate C (GalNAc6S-GlcA) proteoglycan [extracellular] Closed in the default model.

1712. MAR07524
   chondroitin sulfate C (GalNAc6S-GlcA) proteoglycan [extracellular] => chondroitin sulfate C (GalNAc6S-GlcA) proteoglycan [lysosome]

1713. MAR07539
   chondroitin sulfate D (GlcNAc6S-GlcA2S) proteoglycan [Golgi apparatus] => chondroitin sulfate D (GlcNAc6S-GlcA2S) proteoglycan [extracellular]

1714. MAR07540
   chondroitin sulfate D (GlcNAc6S-GlcA2S) proteoglycan [extracellular] => chondroitin sulfate D (GlcNAc6S-GlcA2S) proteoglycan [lysosome]

1715. MAR07555
   chondroitin sulfate E (GalNAc4,6diS-GlcA) proteoglycan [Golgi apparatus] => chondroitin sulfate E (GalNAc4,6diS-GlcA) proteoglycan [extracellular]

1716. MAR07556
   chondroitin sulfate E (GalNAc4,6diS-GlcA) proteoglycan [extracellular] => chondroitin sulfate E (GalNAc4,6diS-GlcA) proteoglycan [lysosome]

1717. MAR07579
   PA6 [Golgi apparatus] => PA6 [extracellular]

1718. MAR07581
   PA6 [extracellular] => PA6 [lysosome]

1719. MAR07583
   n2m2nmasn [Golgi apparatus] <=> n2m2nmasn [extracellular]

1720. MAR07584
   n2m2nmasn [extracellular] => n2m2nmasn [lysosome]

1721. MAR07608
   2-acetyl-1-alkyl-sn-glycero-3-phosphocholine [cytosol] <=> 2-acetyl-1-alkyl-sn-glycero-3-phosphocholine [extracellular]

1722. MAR07609
   1-organyl-2-lyso-sn-glycero-3-phosphocholine [cytosol] => 1-organyl-2-lyso-sn-glycero-3-phosphocholine [extracellular] Closed in the default model.

1723. MAR07634
   3 5-hydroxy-L-tryptophan [cytosol] + 2 ATP [cytosol] + 2 H2O [cytosol] => 3 5-hydroxy-L-tryptophan [extracellular] + 2 ADP [cytosol] + 2 H+ [cytosol] + 2 Pi [cytosol]
   Genes: SLC18A1 or SLC18A2

1724. MAR07635
   3 adrenaline [cytosol] + 2 ATP [cytosol] + 2 H2O [cytosol] => 2 ADP [cytosol] + 3 adrenaline [extracellular] + 2 H+ [cytosol] + 2 Pi [cytosol]
   Genes: SLC18A1 or SLC18A2

1725. MAR07679
   1-methylnicotinamide [cytosol] + ATP [cytosol] + H2O [cytosol] => 1-methylnicotinamide [extracellular] + ADP [cytosol] + H+ [cytosol] + Pi [cytosol] Closed in the default model.

1726. MAR09618
   1-methylnicotinamide [cytosol] <=> 1-methylnicotinamide [extracellular]
   Genes: SLC22A2 or SLC22A1

1727. MAR07680
   cys-gly [extracellular] + 2 H+ [extracellular] => cys-gly [cytosol] + 2 H+ [cytosol]
   Genes: SLC15A1 or SLC15A2 Closed in the default model.

1728. MAR07690
   PNP [cytosol] => PNP [extracellular] Closed in the default model.

1729. MAR07691
   ATP [cytosol] + cAMP [cytosol] + H2O [cytosol] => ADP [cytosol] + cAMP [extracellular] + H+ [cytosol] + Pi [cytosol]
   Genes: ABCC5 or ABCC11 or ABCC4

1730. MAR07692
   ATP [cytosol] + cGMP [cytosol] + H2O [cytosol] => ADP [cytosol] + cGMP [extracellular] + H+ [cytosol] + Pi [cytosol]
   Genes: ABCC5 or ABCC11 or ABCC4

1731. MAR07735
   heme [cytosol] => heme [extracellular]
   Genes: SLC46A1
   Evidence: PMID 17129779 Closed in the default model.

1732. MAR07774
   NAD+ [cytosol] => NAD+ [extracellular]

1733. MAR07781
   ADP [cytosol] => ADP [extracellular]

1734. MAR07787
   CTP [cytosol] => CTP [extracellular] Closed in the default model.

1735. MAR07798
   CO [cytosol] <=> CO [extracellular]

1736. MAR07896
   ethanolamine [cytosol] <=> ethanolamine [extracellular]

1737. MAR07898
   ITP [cytosol] <=> ITP [extracellular]

1738. MAR07900
   dITP [cytosol] <=> dITP [extracellular]

1739. MAR07903
   malonate [cytosol] => malonate [extracellular] Closed in the default model.

1740. MAR07904
   Na+ [extracellular] + selenate [extracellular] => Na+ [cytosol] + selenate [cytosol]
   Genes: SLC13A1

1741. MAR07905
   ADP-ribose [cytosol] => ADP-ribose [extracellular]
   Genes: CD38 Closed in the default model.

1742. MAR07906
   dihydroneopterin [cytosol] => dihydroneopterin [extracellular] Closed in the default model.

1743. MAR07961
   6beta-hydroxytestosterone [cytosol] => 6beta-hydroxytestosterone [extracellular] Closed in the default model.

1744. MAR07964
   ATP [cytosol] + estrone-glucuronide [cytosol] + H2O [cytosol] => ADP [cytosol] + estrone-glucuronide [extracellular] + H+ [cytosol] + Pi [cytosol]
   Genes: ABCC3

1745. MAR07967
   androsterone-glucuronide [cytosol] + ATP [cytosol] + H2O [cytosol] => ADP [cytosol] + androsterone-glucuronide [extracellular] + H+ [cytosol] + Pi [cytosol]
   Genes: ABCC1

1746. MAR07975
   5alpha-dihydrotestosterone-sulfate [cytosol] <=> 5alpha-dihydrotestosterone-sulfate [extracellular]

1747. MAR07979
   testosterone sulfate [cytosol] => testosterone sulfate [extracellular] Closed in the default model.

1748. MAR07982
   ATP [cytosol] + etiocholan-3alpha-ol-17-one 3-glucuronide [cytosol] + H2O [cytosol] => ADP [cytosol] + etiocholan-3alpha-ol-17-one 3-glucuronide [extracellular] + H+ [cytosol] + Pi [cytosol]
   Genes: ABCC1

1749. MAR07986
   16-glucuronide-estriol [cytosol] + ATP [cytosol] + H2O [cytosol] => 16-glucuronide-estriol [extracellular] + ADP [cytosol] + H+ [cytosol] + Pi [cytosol]
   Genes: ABCC1

1750. MAR07990
   5alpha-dihydrotestosterone-glucuronide [cytosol] + ATP [cytosol] + H2O [cytosol] => 5alpha-dihydrotestosterone-glucuronide [extracellular] + ADP [cytosol] + H+ [cytosol] + Pi [cytosol]
   Genes: ABCC1

1751. MAR07994
   vitamin D2 [cytosol] <=> vitamin D2 [extracellular]

1752. MAR07997
   25-hydroxyvitamin D2 [cytosol] <=> 25-hydroxyvitamin D2 [extracellular]

1753. MAR08010
   calcidiol [cytosol] <=> calcidiol [extracellular]

1754. MAR08023
   [protein]-L-lysine [cytosol] => [protein]-L-lysine [extracellular] Closed in the default model.

1755. Peptide (Lysine) Nuclear Transport via Diffusion, EC 3.1.4.17
   [protein]-L-lysine [extracellular] => [protein]-L-lysine [nucleus] Closed in the default model.

1756. MAR08024
   [protein]-L-lysine [cytosol] <=> [protein]-L-lysine [nucleus]

1757. MAR08031
   debrisoquin [cytosol] <=> debrisoquin [extracellular]
   Genes: SLC22A2

1758. MAR08033
   4-hydroxy-debrisoquine [cytosol] <=> 4-hydroxy-debrisoquine [extracellular]

1759. MAR08035
   4-nitrocatechol [cytosol] => 4-nitrocatechol [extracellular] Closed in the default model.

1760. MAR08039
   coumarin [cytosol] => coumarin [extracellular] Closed in the default model.

1761. MAR08041
   umbelliferone [cytosol] => umbelliferone [extracellular] Closed in the default model.

1762. MAR08042
   antipyrine [cytosol] => antipyrine [extracellular] Closed in the default model.

1763. MAR08044
   edaravone [cytosol] => edaravone [extracellular] Closed in the default model.

1764. MAR08045
   omeprazole [cytosol] <=> omeprazole [extracellular]

1765. MAR08047
   5-hydroxy-omeprazole [cytosol] <=> 5-hydroxy-omeprazole [extracellular]

1766. MAR08048
   paclitaxel [cytosol] => paclitaxel [extracellular] Closed in the default model.

1767. MAR08050
   6-hydroxypaclitaxel [cytosol] => 6-hydroxypaclitaxel [extracellular] Closed in the default model.

1768. MAR08051
   tolbutamide [cytosol] => tolbutamide [extracellular] Closed in the default model.

1769. MAR08053
   4-hydroxy-tolbutamide [cytosol] => 4-hydroxy-tolbutamide [extracellular] Closed in the default model.

1770. MAR08054
   nifedipine [cytosol] => nifedipine [extracellular] Closed in the default model.

1771. MAR08056
   hydroxy-nifedipine [cytosol] => hydroxy-nifedipine [extracellular] Closed in the default model.

1772. MAR08057
   ebastine [cytosol] => ebastine [extracellular] Closed in the default model.

1773. MAR08061
   hydroxylated-ebastine [cytosol] => hydroxylated-ebastine [extracellular] Closed in the default model.

1774. MAR08073
   deoxyribose [cytosol] => deoxyribose [extracellular] Closed in the default model.

1775. MAR08079
   2-methylcitrate [cytosol] <=> 2-methylcitrate [extracellular]

1776. MAR08080
   3,4-dihydroxyphenylethyleneglycol [cytosol] <=> 3,4-dihydroxyphenylethyleneglycol [extracellular]

1777. MAR08095
   norepinephrine sulfate [cytosol] => norepinephrine sulfate [extracellular]

1778. MAR08101
   4-nitrophenyl-sulfate [cytosol] => 4-nitrophenyl-sulfate [extracellular] Closed in the default model.

1779. MAR08103
   4-pyridoxate [cytosol] + ATP [cytosol] + H2O [cytosol] => 4-pyridoxate [extracellular] + ADP [cytosol] + H+ [cytosol] + Pi [cytosol]

1780. MAR08104
   5-alpha-dihydrotestosterone [cytosol] <=> 5-alpha-dihydrotestosterone [extracellular]

1781. MAR08154
   gal-glcnac-gal-globoside [cytosol] <=> gal-glcnac-gal-globoside [extracellular]

1782. MAR08158
   sialyl(1,3)-sialyl(2,6)-galactosylgloboside [cytosol] => sialyl(1,3)-sialyl(2,6)-galactosylgloboside [extracellular] Closed in the default model.

1783. MAR08161
   sialyl(2,3)-sialyl(2,6)-galactosylgloboside [cytosol] => sialyl(2,3)-sialyl(2,6)-galactosylgloboside [extracellular] Closed in the default model.

1784. MAR08164
   disialylgalactosylgloboside [cytosol] <=> disialylgalactosylgloboside [extracellular]

1785. MAR08214
   digalactosylceramidesulfate [cytosol] => digalactosylceramidesulfate [extracellular] Closed in the default model.

1786. MAR08223
   fucosyl-galactosylgloboside [cytosol] => fucosyl-galactosylgloboside [extracellular] Closed in the default model.

1787. MAR08225
   acetyl-CoA [cytosol] <=> acetyl-CoA [Golgi apparatus]
   Genes: SLC33A1

1788. MAR08229
   9-O-acetylated-GD3 [cytosol] <=> 9-O-acetylated-GD3 [extracellular]

1789. MAR08231
   9-O-acetylated-GT3 [cytosol] <=> 9-O-acetylated-GT3 [extracellular]

1790. MAR08240
   sphinganine-1-phosphate [cytosol] <=> sphinganine-1-phosphate [extracellular]

1791. MAR08247
   sphingosylphosphorylcholine [cytosol] <=> sphingosylphosphorylcholine [extracellular]

1792. MAR08253
   galgalgalthcrm heparan sulfate [cytosol] <=> galgalgalthcrm heparan sulfate [extracellular]

1793. MAR08266
   fucacgalfucgalacglcgalgluside heparan sulfate [cytosol] => fucacgalfucgalacglcgalgluside heparan sulfate [extracellular] Closed in the default model.

1794. MAR08270
   fucgalfucgalacglcgalgluside heparan sulfate [cytosol] => fucgalfucgalacglcgalgluside heparan sulfate [extracellular] Closed in the default model.

1795. MAR08273
   glycolipid [cytosol] => glycolipid [extracellular] Closed in the default model.

1796. MAR08283
   galfuc12gal14acglcgalgluside heparan sulfate [cytosol] => galfuc12gal14acglcgalgluside heparan sulfate [extracellular] Closed in the default model.

1797. MAR08290
   type III A glycolipid [cytosol] <=> type III A glycolipid [extracellular]

1798. MAR08297
   type IIIAb [cytosol] <=> type IIIAb [extracellular]

1799. MAR08300
   galfucgalacglcgal14acglcgalgluside heparan sulfate [cytosol] => galfucgalacglcgal14acglcgalgluside heparan sulfate [extracellular] Closed in the default model.

1800. MAR08304
   galgalfucfucgalacglcgalacglcgal14acglcgalgluside heparan sulfate [cytosol] <=> galgalfucfucgalacglcgalacglcgal14acglcgalgluside heparan sulfate [extracellular]

1801. MAR08311
   fucfucfucgalacglc13galacglcgal14acglcgalgluside heparan sulfate [cytosol] <=> fucfucfucgalacglc13galacglcgal14acglcgalgluside heparan sulfate [extracellular]

1802. MAR08313
   fucfuc132galacglcgal14acglcgalgluside heparan sulfate [cytosol] => fucfuc132galacglcgal14acglcgalgluside heparan sulfate [extracellular] Closed in the default model.

1803. MAR08315
   fucfucfucgalacglcgal14acglcgalgluside heparan sulfate [cytosol] => fucfucfucgalacglcgal14acglcgalgluside heparan sulfate [extracellular] Closed in the default model.

1804. MAR08321
   IV3Neu5Ac,III4Fuc-Lc4Cer [cytosol] => IV3Neu5Ac,III4Fuc-Lc4Cer [extracellular] Closed in the default model.

1805. MAR08324
   lacto-N-fucopentaosyl-III-ceramide [cytosol] => lacto-N-fucopentaosyl-III-ceramide [extracellular] Closed in the default model.

1806. MAR08329
   3,8-LD1 [cytosol] <=> 3,8-LD1 [extracellular]

1807. MAR08336
   III3Fuc-nLc6Cer [cytosol] => III3Fuc-nLc6Cer [extracellular] Closed in the default model.

1808. MAR08339
   VI3NeuAc-nLc6Cer [cytosol] => VI3NeuAc-nLc6Cer [extracellular] Closed in the default model.

1809. MAR08340
   L-arabinose [cytosol] <=> L-arabinose [extracellular]

1810. MAR08343
   L-arabitol [cytosol] => L-arabitol [extracellular]

1811. MAR08374
   chitin-component [cytosol] => chitin-component [extracellular] Closed in the default model.

1812. MAR08408
   H2O2 [cytosol] => H2O2 [extracellular] Closed in the default model.

1813. MAR08420
   2,6-dimethylheptanoyl-carnitine [cytosol] <=> 2,6-dimethylheptanoyl-carnitine [extracellular]

1814. MAR08520
   1-alkyl-2-lysoglycerol-3-phosphocholine [cytosol] => 1-alkyl-2-lysoglycerol-3-phosphocholine [extracellular] Closed in the default model.

1815. MAR08536
   tyramine-O-sulfate [cytosol] => tyramine-O-sulfate [extracellular] Closed in the default model.

1816. MAR08567
   maltodecaose [cytosol] <=> maltodecaose [extracellular]

1817. MAR08586
   maltose [cytosol] <=> maltose [extracellular]
   Genes: SLC2A3

1818. MAR08593
   androsterone [cytosol] <=> androsterone [extracellular]

1819. MAR08595
   limonene [cytosol] <=> limonene [extracellular]

1820. MAR08597
   (-)-trans-carveol [cytosol] => (-)-trans-carveol [extracellular] Closed in the default model.

1821. MAR08599
   perillyl alcohol [cytosol] <=> perillyl alcohol [extracellular]

1822. MAR08600
   (+)-alpha-pinene [cytosol] => (+)-alpha-pinene [extracellular] Closed in the default model.

1823. MAR08602
   alpha-pinene-oxide [cytosol] => alpha-pinene-oxide [extracellular] Closed in the default model.

1824. MAR08612
   aquacob(III)alamin [extracellular] => aquacob(III)alamin [cytosol]

1825. MAR08636
   cytosine [cytosol] <=> cytosine [extracellular]
   Genes: SLC29A2

1826. MAR08678
   cortisol [cytosol] <=> cortisol [extracellular]

1827. MAR08679
   corticosterone [cytosol] <=> corticosterone [extracellular]

1828. MAR08686
   3-mercaptolactate-cysteine-disulfide [cytosol] => 3-mercaptolactate-cysteine-disulfide [extracellular] Closed in the default model.

1829. MAR08696
   beta-carotene [cytosol] <=> beta-carotene [extracellular]

1830. MAR08723
   dopamine-3-O-sulfate [cytosol] => dopamine-3-O-sulfate [extracellular]

1831. MAR08732
   3 Na+ [extracellular] + selenate [extracellular] => 3 Na+ [cytosol] + selenate [cytosol]
   Genes: SLC13A1 Closed in the default model.

1832. MAR08760
   D-tagatose [extracellular] => D-tagatose [cytosol]

1833. MAR08797
   phenylacetylglutamine [cytosol] <=> phenylacetylglutamine [extracellular]

1834. MAR08846
   dehydroascorbic acid [cytosol] => dehydroascorbic acid [extracellular]
   Genes: SLC2A3 or SLC2A1 or SLC2A4 Closed in the default model.

1835. MAR08849
   3,5,3-triiodothyronine-4-sulfate [cytosol] => 3,5,3-triiodothyronine-4-sulfate [extracellular] Closed in the default model.

1836. MAR08850
   ATP [cytosol] + H2O [cytosol] + testosterone glucuronide [cytosol] => ADP [cytosol] + H+ [cytosol] + Pi [cytosol] + testosterone glucuronide [extracellular]
   Genes: ABCC1

1837. MAR08852
   testosterone [cytosol] <=> testosterone [extracellular]

1838. MAR08853
   3 Na+ [extracellular] + thiosulfate [extracellular] => 3 Na+ [cytosol] + thiosulfate [cytosol]
   Genes: SLC13A1 Closed in the default model.

1839. MAR08854
   thromboxane A2 [cytosol] <=> thromboxane A2 [extracellular]

1840. MAR08861
   H2O [cytosol] + urea [cytosol] => H2O [extracellular] + urea [extracellular]
   Genes: SLC14A2 or SLC14A1 Closed in the default model.

1841. MAR08863
   12-hydroxydodecanoic acid [cytosol] => 12-hydroxydodecanoic acid [extracellular] Closed in the default model.

1842. MAR08864
   14-hydroxytetradecanoic acid [cytosol] => 14-hydroxytetradecanoic acid [extracellular] Closed in the default model.

1843. MAR08865
   16-hydroxyhexadecanoic acid [cytosol] => 16-hydroxyhexadecanoic acid [extracellular] Closed in the default model.

1844. MAR08866
   19-hydroxytestosterone [cytosol] <=> 19-hydroxytestosterone [extracellular]

1845. MAR08869
   aflatoxin B1-exo-8,9-epoxide [cytosol] <=> aflatoxin B1-exo-8,9-epoxide [extracellular]

1846. MAR08870
   estradiol-17beta [cytosol] <=> estradiol-17beta [extracellular]

1847. MAR08873
   IV3NeuAc,III3Fuc-nLc4Cer [cytosol] => IV3NeuAc,III3Fuc-nLc4Cer [extracellular] Closed in the default model.

1848. MAR08878
   globoside [cytosol] <=> globoside [extracellular]

1849. MAR08881
   GD1beta [cytosol] <=> GD1beta [extracellular]

1850. MAR08883
   GD1c [cytosol] <=> GD1c [extracellular]

1851. MAR08889
   betaine [extracellular] + 2 Na+ [extracellular] => betaine [cytosol] + 2 Na+ [cytosol]
   Genes: SLC6A12 Closed in the default model.

1852. MAR08892, EC 3.6.3.10
   ATP [cytosol] + H2O [cytosol] + K+ [extracellular] => ADP [cytosol] + H+ [cytosol] + K+ [cytosol] + Pi [cytosol]
   Genes: (ATP4A and ATP4B) or (ATP12A and ATP4B) Closed in the default model.

1853. MAR08893
   glycerate [cytosol] => glycerate [extracellular]

1854. MAR08896
   GP1calpha [cytosol] <=> GP1calpha [extracellular]

1855. MAR08898
   GP1c [cytosol] => GP1c [extracellular] Closed in the default model.

1856. MAR08899
   GQ1balpha [cytosol] => GQ1balpha [extracellular] Closed in the default model.

1857. MAR08901
   GQ1b [cytosol] <=> GQ1b [extracellular]

1858. MAR08903
   GT1a [cytosol] <=> GT1a [extracellular]

1859. MAR08905
   4-hydroxy-17beta-estradiol [cytosol] <=> 4-hydroxy-17beta-estradiol [extracellular]

1860. MAR08907
   4-hydroxyphenylacetate [cytosol] <=> 4-hydroxyphenylacetate [extracellular]

1861. MAR08913
   lactose [Golgi apparatus] => lactose [cytosol] Closed in the default model.

1862. MAR08763
   lactose [cytosol] => lactose [lysosome] Closed in the default model.

1863. MAR08925
   Na+ [extracellular] + NH3 [cytosol] => Na+ [cytosol] + NH3 [extracellular]
   Genes: SLC9A3 or SLC9A1 or SLC9A2 Closed in the default model.

1864. MAR08927
   (1R,2S)-naphthalene 1,2-oxide [cytosol] <=> (1R,2S)-naphthalene 1,2-oxide [extracellular]

1865. MAR08931
   progesterone [cytosol] <=> progesterone [extracellular]

1866. MAR09173
   XTP [cytosol] <=> XTP [extracellular]

1867. MAR09175
   itaconate [cytosol] => itaconate [extracellular] Closed in the default model.

1868. MAR09176
   estriol [cytosol] <=> estriol [extracellular]

1869. MAR09182
   D-arginine [cytosol] <=> D-arginine [extracellular]

1870. MAR09183
   ADP-glucose [cytosol] <=> ADP-glucose [extracellular]

1871. MAR09184
   ADP-mannose [cytosol] <=> ADP-mannose [extracellular]

1872. MAR09185
   D-ribulose [cytosol] => D-ribulose [extracellular] Closed in the default model.

1873. MAR09187
   glucose-1,6-bisphosphate [cytosol] <=> glucose-1,6-bisphosphate [extracellular]

1874. MAR09188
   hyodeoxycholate [cytosol] => hyodeoxycholate [extracellular] Closed in the default model.

1875. MAR09189
   glycodeoxycholate [cytosol] => glycodeoxycholate [extracellular] Closed in the default model.

1876. MAR09192
   adrenaline [cytosol] => adrenaline [extracellular]
   Genes: SLC22A2 or SLC29A4 or SLC22A1 Closed in the default model.

1877. MAR09193
   agmatine [cytosol] <=> agmatine [extracellular]
   Genes: SLC22A2

1878. MAR09608
   lipoic acid [extracellular] + 2 Na+ [extracellular] => lipoic acid [cytosol] + 2 Na+ [cytosol]
   Genes: SLC5A6

1879. MAR09610
   Na+ [extracellular] + succinate [extracellular] => Na+ [cytosol] + succinate [cytosol]
   Genes: SLC13A2 Closed in the default model.

1880. MAR09636
   L-iduronic acid [cytosol] => L-iduronic acid [extracellular]

1881. MAR09638
   4-aminobutanal [cytosol] <=> 4-aminobutanal [extracellular]

1882. MAR09639
   alloxan [cytosol] <=> alloxan [extracellular]

1883. MAR09641
   sphingosine [cytosol] <=> sphingosine [extracellular]

1884. MAR09642
   ADP-ribose-2-phosphate [cytosol] => ADP-ribose-2-phosphate [extracellular] Closed in the default model.

1885. MAR09643
   G00040 [cytosol] <=> G00040 [extracellular]

1886. MAR09644
   G00079 [cytosol] <=> G00079 [extracellular]

1887. MAR09645
   G00082 [cytosol] => G00082 [extracellular] Closed in the default model.

1888. MAR09647
   V3(NeuAc)2-Gb5Cer [cytosol] <=> V3(NeuAc)2-Gb5Cer [extracellular]

1889. MAR09651
   G00086 [cytosol] <=> G00086 [extracellular]

1890. MAR09652
   homovanillate [cytosol] => homovanillate [extracellular] Closed in the default model.

1891. MAR09656
   4-hydroxyretinoic acid [cytosol] => 4-hydroxyretinoic acid [extracellular] Closed in the default model.

1892. MAR09657
   3-deoxy-D-glycero-D-galacto-2-nonulosonic acid [cytosol] <=> 3-deoxy-D-glycero-D-galacto-2-nonulosonic acid [extracellular]

1893. MAR09659
   eumelanin [cytosol] <=> eumelanin [extracellular]

1894. MAR09720
   dolichol [cytosol] => dolichol [extracellular]

1895. MAR09728
   glycogen [cytosol] <=> glycogen [extracellular]

1896. MAR04312
   D-glucitol [cytosol] <=> D-glucitol [extracellular]
   Genes: ARCN1 or COPE or COPA or COPB1 or COPG2 or COPG1 or COPB2

1897. MAR08430
   creatine-phosphate [mitochondria] => creatine-phosphate [cytosol] Closed in the default model.

1898. Transport of Creatine Phosphate, Extracellular (Assumed Diffusion)
   creatine-phosphate [cytosol] <=> creatine-phosphate [extracellular]

1899. MAR08070
   (S)-3-sulfolactate [mitochondria] => (S)-3-sulfolactate [cytosol]

1900. MAR08071
   (S)-3-sulfolactate [cytosol] => (S)-3-sulfolactate [extracellular]

1901. MAR09015
   SAM [cytosol] => SAM [mitochondria]
   Genes: SLC25A26
   Evidence: PMID 14674884

1902. MAR09019
   CDP [cytosol] => CDP [mitochondria] Closed in the default model.

1903. MAR00166
   pentanoyl-CoA [cytosol] <=> pentanoyl-CoA [mitochondria]

1904. MAR00172
   heptanoyl-CoA [cytosol] => heptanoyl-CoA [mitochondria] Closed in the default model.

1905. MAR00175
   octanoyl-CoA [cytosol] <=> octanoyl-CoA [mitochondria]

1906. MAR00178
   nonanoyl-CoA [cytosol] => nonanoyl-CoA [mitochondria] Closed in the default model.

1907. MAR00182
   decanoyl-CoA [cytosol] <=> decanoyl-CoA [mitochondria]

1908. MAR00185
   undecanoyl-CoA [cytosol] => undecanoyl-CoA [mitochondria] Closed in the default model.

1909. MAR00578
   acyl-CoA pool [cytosol] => acyl-CoA pool [mitochondria]
   Evidence: PMID 1550861

1910. MAR00587
   CL pool [cytosol] <=> CL pool [mitochondria]

1911. MAR00962
   5(S)-HPETE [cytosol] <=> 5(S)-HPETE [mitochondria]

1912. MAR01145
   5-oxo-6-trans-LTB4 [cytosol] <=> 5-oxo-6-trans-LTB4 [mitochondria]

1913. MAR01173
   3-oxo-10(R)-hydroxy-octadeca-(6E,8E,12Z)-trienoate [cytosol] <=> 3-oxo-10(R)-hydroxy-octadeca-(6E,8E,12Z)-trienoate [mitochondria]

1914. MAR01187
   5-oxo-(6E)-12-epi-LTB4 [cytosol] <=> 5-oxo-(6E)-12-epi-LTB4 [mitochondria]

1915. MAR01215
   3-oxo-10(S)-hydroxy-octadeca-(6E,8E,12Z)-trienoate [cytosol] <=> 3-oxo-10(S)-hydroxy-octadeca-(6E,8E,12Z)-trienoate [mitochondria]

1916. MAR01243
   20-COOH-10,11-dihydro-LTB4 [cytosol] => 20-COOH-10,11-dihydro-LTB4 [mitochondria] Closed in the default model.

1917. MAR01267
   10,11-dihydro-LTB4-CoA [cytosol] => 10,11-dihydro-LTB4-CoA [mitochondria] Closed in the default model.

1918. MAR01284
   10,11-dihydro-12-epi-LTB4 [cytosol] <=> 10,11-dihydro-12-epi-LTB4 [mitochondria]

1919. MAR01572
   HMG-CoA [cytosol] <=> HMG-CoA [mitochondria]

1920. MAR01602
   5beta-cholestan-3alpha,7alpha,12alpha-triol [cytosol] <=> 5beta-cholestan-3alpha,7alpha,12alpha-triol [mitochondria]
   Evidence: PMID 12543708

1921. MAR01925
   cholesterol-STAR [cytosol] => cholesterol-STAR [mitochondria] Closed in the default model.

1922. MAR01930
   isocaproic-aldehyde [mitochondria] => isocaproic-aldehyde [cytosol]

1923. MAR08100
   isocaproic-aldehyde [cytosol] <=> isocaproic-aldehyde [extracellular]

1924. MAR01936
   pregnenolone [cytosol] <=> pregnenolone [mitochondria]

1925. MAR01994
   11-deoxycortisol [cytosol] => 11-deoxycortisol [mitochondria]
   Evidence: PMID 15583024

1926. MAR01997
   cortisol [cytosol] <=> cortisol [mitochondria]

1927. MAR02008
   11-deoxycorticosterone [cytosol] => 11-deoxycorticosterone [mitochondria]
   Evidence: PMID 15583024

1928. MAR02012
   aldosterone [mitochondria] => aldosterone [cytosol]

1929. MAR02013
   aldosterone [cytosol] <=> aldosterone [extracellular]

1930. MAR02065
   estrone-2,3-quinone [cytosol] <=> estrone-2,3-quinone [mitochondria]

1931. MAR02080
   estrone-3,4-quinone [cytosol] <=> estrone-3,4-quinone [mitochondria]

1932. MAR02094
   17beta-estradiol-3,4-quinone [cytosol] + H+ [inner mitochondria] => 17beta-estradiol-3,4-quinone [mitochondria] + H+ [mitochondria]

1933. MAR02105
   17beta-estradiol-2,3-quinone [cytosol] <=> 17beta-estradiol-2,3-quinone [mitochondria]

1934. MAR03762
   2-methyl-3-oxopropanoate [cytosol] => 2-methyl-3-oxopropanoate [mitochondria] Closed in the default model.

1935. MAR03789
   methylmalonate [cytosol] <=> methylmalonate [mitochondria]

1936. MAR03818
   L-glutamate 5-semialdehyde [cytosol] <=> L-glutamate 5-semialdehyde [mitochondria]

1937. MAR03946
   H2O2 [cytosol] => H2O2 [mitochondria] Closed in the default model.

1938. MAR03954
   aminoacetone [mitochondria] => aminoacetone [cytosol]

1939. Assumed Passive Diffusion into Extracellular Space
   aminoacetone [extracellular] <=> aminoacetone [cytosol]

1940. MAR04205
   thiamin-PP [cytosol] + H+ [inner mitochondria] => H+ [mitochondria] + thiamin-PP [mitochondria] Closed in the default model.

1941. MAR04266
   nicotinamide D-ribonucleotide [cytosol] => nicotinamide D-ribonucleotide [mitochondria] Closed in the default model.

1942. MAR04684
   phenylacetaldehyde [cytosol] + H+ [inner mitochondria] => H+ [mitochondria] + phenylacetaldehyde [mitochondria] Closed in the default model.

1943. MAR04720
   pantetheine [cytosol] <=> pantetheine [mitochondria]

1944. MAR04729
   N-pantothenoylcysteine [cytosol] <=> N-pantothenoylcysteine [mitochondria]

1945. MAR04738
   2-aminoadipate 6-semialdehyde [cytosol] + L-2-aminoadipate [mitochondria] => 2-aminoadipate 6-semialdehyde [mitochondria] + L-2-aminoadipate [cytosol] Closed in the default model.

1946. MAR04754
   protoporphyrinogen IX [cytosol] => protoporphyrinogen IX [mitochondria]
   Genes: ABCB6

1947. MAR04756
   protoporphyrin [cytosol] => protoporphyrin [mitochondria]
   Genes: ABCB6 Closed in the default model.

1948. MAR04760
   heme [cytosol] => heme [mitochondria]
   Genes: ABCB6
   Evidence: PMID 17785948 Closed in the default model.

1949. MAR04843
   GDP [cytosol] + GTP [mitochondria] => GDP [mitochondria] + GTP [cytosol]
   Genes: ALDH3A1 or ALDH3B2 or ALDH1A3
   Evidence: PMID 11078702 Closed in the default model.

1950. MAR04850
   dUMP [mitochondria] => dUMP [cytosol]
   Evidence: PMID 12657464, 14519855, 16194150 Closed in the default model.

1951. MAR07859
   dUMP [cytosol] <=> dUMP [nucleus]

1952. MAR04870
   malonate [cytosol] + Pi [mitochondria] => malonate [mitochondria] + Pi [cytosol]
   Genes: SLC25A10
   Evidence: PMID 14598172, 10585886, 4424886, 4441366, 5099217, 8329439 Closed in the default model.

1953. MAR04871
   malonate [cytosol] + sulfate [mitochondria] => malonate [mitochondria] + sulfate [cytosol]
   Genes: SLC25A10
   Evidence: PMID 14598172, 10585886, 4424886, 4441366, 5099217, 8329439 Closed in the default model.

1954. MAR04872
   malonate [cytosol] + sulfite [mitochondria] => malonate [mitochondria] + sulfite [cytosol]
   Genes: SLC25A10
   Evidence: PMID 14598172, 10585886, 4424886, 4441366, 5099217, 8329439 Closed in the default model.

1955. MAR04874
   NH3 [cytosol] <=> NH3 [mitochondria]
   Evidence: PMID 3888072

1956. MAR04888
   H2O [cytosol] => H2O [mitochondria]
   Genes: AQP8
   Evidence: PMID 3888072, 4684694 Closed in the default model.

1957. MAR04898
   O2 [cytosol] <=> O2 [mitochondria]

1958. MAR04905
   ATP [cytosol] + Pi [mitochondria] => ATP [mitochondria] + Pi [cytosol]
   Evidence: PMID 8132483 Closed in the default model.

1959. MAR04914
   CoA [cytosol] <=> CoA [mitochondria]
   Genes: SLC25A16 or SLC25A42
   Evidence: PMID 14598172, 19429682

1960. MAR04922
   CO2 [cytosol] => CO2 [mitochondria]
   Evidence: PMID 3888072, 911815 Closed in the default model.

1961. MAR04951
   urea [cytosol] <=> urea [mitochondria]
   Genes: AQP9
   Evidence: PMID 10505683, 10747366, 11546670, 12571750, 12856182, 8514890, 9124577

1962. MAR04979
   thymine [cytosol] => thymine [mitochondria]
   Evidence: PMID 12838422, 168203, 3728675, 8438778, 12006583, 14747464, 16595656, 17187757, 17279066, 6778226, 7479738, 7419607, 1260500

1963. MAR04998
   dGMP [mitochondria] => dGMP [cytosol]

1964. MAR05014
   dihydrothymine [mitochondria] => dihydrothymine [cytosol]
   Evidence: PMID 1260500

1965. Transport of 5, 6-Dihydrothymine, Sodium Symport, EC 3.1.1.4
   dihydrothymine [cytosol] + Na+ [cytosol] => Na+ [extracellular] + dihydrothymine [extracellular] Closed in the default model.

1966. Transport of 5, 6-Dihydrothymine, Diffusion, EC 3.1.1.4
   dihydrothymine [cytosol] <=> dihydrothymine [extracellular]

1967. MAR05022
   NH4+ [cytosol] => NH4+ [mitochondria]
   Genes: RHAG or RHBG or RHCG Closed in the default model.

1968. MAR05036
   guanosine [mitochondria] => guanosine [cytosol]
   Genes: SLC29A1
   Evidence: PMID 12838422, 12006583, 14747464, 16595656, 17187757, 17279066, 7479738

1969. MAR05037
   guanosine [cytosol] => guanosine [extracellular]
   Genes: SLC29A1 or SLC29A2
   Evidence: PMID 12838422, 12006583, 14747464, 16595656, 17187757, 17279066, 7479738 Closed in the default model.

1970. MAR05129
   guanosine [extracellular] + Na+ [extracellular] => guanosine [cytosol] + Na+ [cytosol]
   Genes: SLC28A2 or SLC28A3
   Evidence: PMID 12856181, 10772724 Closed in the default model.

1971. MAR07729
   guanosine [cytosol] <=> guanosine [lysosome]
   Genes: SLC29A3

1972. Guanosine Transport in via Proton Symport Reversible
   guanosine [extracellular] + H+ [extracellular] <=> guanosine [cytosol] + H+ [cytosol]
   Genes: SLC28A3

1973. MAR06360
   guanosine [extracellular] + 2 Na+ [extracellular] => guanosine [cytosol] + 2 Na+ [cytosol]
   Genes: SLC28A3
   Evidence: PMID 12856181

1974. MAR05043
   Pi [cytosol] + H+ [inner mitochondria] => H+ [mitochondria] + Pi [mitochondria]
   Genes: SLC25A3
   Evidence: PMID 14598172, 18406340, 2670944, 8132483

1975. MAR05222
   mitoApo-[ACP] [cytosol] => mitoApo-[ACP] [mitochondria] Closed in the default model.

1976. MAR05225
   STAR [mitochondria] => STAR [cytosol] Closed in the default model.

1977. MAR05224
   STAR [cytosol] => STAR [lysosome] Closed in the default model.

1978. MAR05304
   dTMP [cytosol] => dTMP [mitochondria]
   Evidence: PMID 17124168 Closed in the default model.

1979. MAR05361
   propanoyl-CoA [cytosol] => propanoyl-CoA [mitochondria] Closed in the default model.

1980. MAR06328
   ADP [cytosol] + ATP [mitochondria] => ADP [mitochondria] + ATP [cytosol]
   Genes: SLC25A5 or SLC25A4 or SLC25A6
   Evidence: PMID 1459, 18406340, 8132483, 14598172 Closed in the default model.

1981. MAR06338
   ATP [mitochondria] + dATP [cytosol] => ATP [cytosol] + dATP [mitochondria]
   Genes: SLC25A19
   Evidence: PMID 14598172

1982. MAR06339
   ATP [mitochondria] + dGTP [cytosol] => ATP [cytosol] + dGTP [mitochondria]
   Genes: SLC25A19
   Evidence: PMID 14598172

1983. MAR06340
   ATP [mitochondria] + dUTP [cytosol] => ATP [cytosol] + dUTP [mitochondria]
   Genes: SLC25A19
   Evidence: PMID 14598172

1984. MAR06341
   ADP [mitochondria] + dATP [cytosol] => ADP [cytosol] + dATP [mitochondria]
   Genes: SLC25A19
   Evidence: PMID 14598172

1985. MAR06342
   ADP [mitochondria] + dGTP [cytosol] => ADP [cytosol] + dGTP [mitochondria]
   Genes: SLC25A19
   Evidence: PMID 14598172

1986. MAR06343
   ADP [mitochondria] + dUTP [cytosol] => ADP [cytosol] + dUTP [mitochondria]
   Genes: SLC25A19
   Evidence: PMID 14598172

1987. MAR06438
   3-carboxy-alpha-chromanol [cytosol] <=> 3-carboxy-alpha-chromanol [mitochondria]

1988. MAR06454
   gamma-carboxyethyl-hydroxychroman [mitochondria] => gamma-carboxyethyl-hydroxychroman [cytosol]

1989. MAR06469
   13-carboxy-gamma-tocopherol [cytosol] => 13-carboxy-gamma-tocopherol [mitochondria]

1990. MAR06513
   FAD [mitochondria] + FADH2 [cytosol] => FAD [cytosol] + FADH2 [mitochondria] Closed in the default model.

1991. MAR06517
   hydrogen-cyanide [cytosol] => hydrogen-cyanide [mitochondria] Closed in the default model.

1992. MAR06890
   4-hydroxybenzoate [cytosol] <=> 4-hydroxybenzoate [mitochondria]

1993. MAR06902
   all-trans-decaprenyl-diphosphate [cytosol] <=> all-trans-decaprenyl-diphosphate [mitochondria]

1994. MAR07638
   H+ [cytosol] => H+ [mitochondria]
   Genes: SLC25A14 or UCP1 or SLC25A27 or UCP3 or UCP2 Closed in the default model.

1995. MAR07708
   glyoxalate [cytosol] => glyoxalate [mitochondria] Closed in the default model.

1996. MAR07757
   succinyl-CoA [cytosol] + H+ [inner mitochondria] => H+ [mitochondria] + succinyl-CoA [mitochondria]
   Genes: DBI

1997. MAR07769
   SAH [cytosol] + SAM [mitochondria] <=> SAH [mitochondria] + SAM [cytosol]
   Genes: SLC25A26
   Evidence: PMID 14674884

1998. MAR07833
   ATP [mitochondria] + dTTP [cytosol] => ATP [cytosol] + dTTP [mitochondria]
   Genes: SLC25A19

1999. MAR07834
   ADP [mitochondria] + dTTP [cytosol] => ADP [cytosol] + dTTP [mitochondria]
   Genes: SLC25A19

2000. MAR07845
   ADP [mitochondria] + dCTP [cytosol] => ADP [cytosol] + dCTP [mitochondria]
   Genes: SLC25A19

2001. MAR07846
   ATP [mitochondria] + dCTP [cytosol] => ATP [cytosol] + dCTP [mitochondria]
   Genes: SLC25A19

2002. MAR07914
   10-formyl-THF-glu(5) [mitochondria] => 10-formyl-THF-glu(5) [cytosol] Closed in the default model.

2003. MAR07915
   10-formyl-THF-glu(5) [cytosol] => 10-formyl-THF-glu(5) [lysosome] Closed in the default model.

2004. MAR07917
   10-formyl-THF-glu(6) [mitochondria] => 10-formyl-THF-glu(6) [cytosol] Closed in the default model.

2005. MAR07918
   10-formyl-THF-glu(6) [cytosol] => 10-formyl-THF-glu(6) [lysosome] Closed in the default model.

2006. MAR07923
   10-formyl-THF-glu(7) [mitochondria] => 10-formyl-THF-glu(7) [cytosol]

2007. MAR07924
   10-formyl-THF-glu(7) [cytosol] => 10-formyl-THF-glu(7) [lysosome]

2008. MAR07995
   vitamin D2 [cytosol] <=> vitamin D2 [mitochondria]

2009. MAR07998
   25-hydroxyvitamin D2 [cytosol] <=> 25-hydroxyvitamin D2 [mitochondria]

2010. MAR08000
   (24R)-24,25-dihydroxycalciol [mitochondria] => (24R)-24,25-dihydroxycalciol [cytosol] Closed in the default model.

2011. MAR08007
   (24R)-24,25-dihydroxycalciol [cytosol] => (24R)-24,25-dihydroxycalciol [extracellular] Closed in the default model.

2012. MAR08001
   24R,25-dihyoxyvitamin D2 [mitochondria] => 24R,25-dihyoxyvitamin D2 [cytosol] Closed in the default model.

2013. MAR08002
   24R,25-dihyoxyvitamin D2 [cytosol] => 24R,25-dihyoxyvitamin D2 [extracellular] Closed in the default model.

2014. MAR08009
   calcidiol [cytosol] <=> calcidiol [mitochondria]

2015. MAR08089
   L-3-amino-isobutanoate [mitochondria] => L-3-amino-isobutanoate [cytosol]
   Genes: ABAT

2016. MAR08090
   L-3-amino-isobutanoate [cytosol] => L-3-amino-isobutanoate [extracellular] Closed in the default model.

2017. 3-Amino-Isobutyrate Transport, Sodium Symport
   L-3-amino-isobutanoate [extracellular] + 2 Na+ [extracellular] => L-3-amino-isobutanoate [cytosol] + 2 Na+ [cytosol]
   Evidence: PMID 21501141, 15058382, 18195088 Closed in the default model.

Subsystem: Transport reactions